CoA synthesis in Enterococcus faecium VAN 345
Subsystem of AGORA2 Enterococcus faecium VAN 345, a genome-scale metabolic model of Enterococcus faecium VAN 345, version 2.01. It holds 9 reactions and 9 genes.

reaction | equation | compartment | EC | gene rule | PMID
acyl-carrier protein synthase | apoprotein + CoA -> acyl carrier protein + H+ + adenosine 3,5-bismonophosphate(4-) | cytosol | 2.7.8.7 | SM3_RS05135 | -
2-dehydropantoate 2-reductase | 2-Dehydropantoate + H+ + NADPH -> NADP+ + (R)-Pantoate | cytosol | 1.1.1.169 | 1157471.3.1440.peg | -
Pantothenate Kinase | ATP + (R)-Pantothenate -> D-4-Phosphopantothenate + ADP + H+ | cytosol | 2.7.1.33 | 1157471.3.58_7.peg | -
Phosphopantothenate-Cysteine Ligase | D-4-Phosphopantothenate + ATP + L-cysteine -> N-((R)-4-Phosphopantothenoyl)-L-cysteine + AMP + H+ + Diphosphate | cytosol | 6.3.2.-, 6.3.2.5 | SM3_RS11410 or SM3_RS11415 | -
Phosphopantothenoylcysteine Decarboxylase | N-((R)-4-Phosphopantothenoyl)-L-cysteine + H+ -> CO2 + Pantetheine 4-phosphate | cytosol | 4.1.1.36 | 1157471.3.1484.peg | -
Phosphopantetheine Adenylyltransferase (Ec 2.7.7.3) | ATP + H+ + Pantetheine 4-phosphate -> Dephospho-CoA + Diphosphate | cytosol | - | 1157471.3.2296_15.peg | -
Dephospho Coenzyme A Kinase | ATP + Dephospho-CoA -> ADP + CoA + H+ | cytosol | 2.7.1.24 | 1157471.3.1979_12.peg | -
ATP:Pantothenate 4-Phosphotransferase | ATP + pantetheine <-> ADP + H+ + Pantetheine 4-phosphate | cytosol | 2.7.1.33 | 1157471.3.58_7.peg | -
(R)-4-Phosphopantothenate:L-Cysteine Ligase Ec:6.3.2.5 | D-4-Phosphopantothenate + CTP + L-cysteine -> N-((R)-4-Phosphopantothenoyl)-L-cysteine + CMP + H+ + Diphosphate | cytosol | 6.3.2.5 | 1157471.3.1485.peg | -

Genes: SM3_RS05135, 1157471.3.1979_12.peg, 1157471.3.1440.peg, 1157471.3.58_7.peg, 1157471.3.1484.peg, SM3_RS11410, SM3_RS11415, 1157471.3.2296_15.peg, 1157471.3.1485.peg